Toluene degradation - Enterobacter hormaechei NCTC 9394
KEGG pathway eclo00623
Organism: Enterobacter hormaechei NCTC 9394 (Prokaryotes > Bacteria > Enterobacteria > Enterobacter)
Genes are placed on KEGG's reference pathway by orthology. The organism may not use every step.
Class: Metabolism > Xenobiotics biodegradation and metabolism

Reactions:
3-Chloro-2-methyldienelactone => 3-Chloro-2-methylmaleylacetate. 3-Chloro-2-methyldienelactone + H2O <=> 3-Chloro-2-methylmaleylacetate (R09220, EC 3.1.1.45). Catalysed by carboxymethylenebutenolidase: ENC_01810.
2-Chloro-5-methyl-cis-dienelactone => 2-Chloro-5-methylmaleylacetate. 2-Chloro-5-methyl-cis-dienelactone + H2O <=> 2-Chloro-5-methylmaleylacetate (R09222, EC 3.1.1.45). Catalysed by carboxymethylenebutenolidase: ENC_01810.
